A KEGG organism pathway
Organism: Burkholderia lata (Prokaryotes > Bacteria > Betaproteobacteria > Burkholderia) (part 6 of 12)
The steps and any description are KEGG's general ones. This genome's genes are matched to them by orthology.

Reaction sequence 83
9) L-Homocysteine <=> L-Methionine. 5-Methyltetrahydrofolate + L-Homocysteine <=> Tetrahydrofolate + L-Methionine (R00946, EC 2.1.1.13). Catalysed by 5-methyltetrahydrofolate--homocysteine methyltransferase: Bcep18194_A6259, Bcep18194_A6260. Alternatively: 5-Methyltetrahydropteroyltri-L-glutamate + L-Homocysteine <=> Tetrahydropteroyltri-L-glutamate + L-Methionine (R04405, EC 2.1.1.14). Catalysed by 5-methyltetrahydropteroyltriglutamate--homocysteine methyltransferase: Bcep18194_B0362, Bcep18194_C7369.

Reaction sequence 84 (genes listed for only part of it)
1) D-Ribulose 1,5-bisphosphate <=> 2-Phosphoglycolate + 3-Phospho-D-glycerate. Reaction R03140. No gene is listed for this step.
2) 2-Phosphoglycolate <=> Glycolate. 2-Phosphoglycolate + H2O <=> Glycolate + Orthophosphate (R01334, EC 3.1.3.18). Catalysed by phosphoglycolate phosphatase: Bcep18194_A3622, Bcep18194_A4225, Bcep18194_B0841, Bcep18194_B0962.
3) Glycolate + Oxygen <=> Glyoxylate + Hydrogen peroxide (R00475, EC 1.1.3.15). Catalysed by glycolate dehydrogenase FAD-linked subunit: Bcep18194_A3820, Bcep18194_B0033; glycolate dehydrogenase FAD-binding subunit: Bcep18194_A3819, Bcep18194_B0032; glycolate dehydrogenase iron-sulfur subunit: Bcep18194_A3818, Bcep18194_B0031.
4) Hydrogen peroxide => Oxygen. 2 Hydrogen peroxide <=> Oxygen + 2 H2O (R00009, EC 1.11.1.6). Catalysed by catalase: Bcep18194_A3196, Bcep18194_B2194, Bcep18194_C7513.
5) From the product of step 3: Glyoxylate + L-Glutamate <=> 2-Oxoglutarate + Glycine. Glycine + 2-Oxoglutarate <=> Glyoxylate + L-Glutamate (R00372, EC 2.6.1.44, 2.6.1.-). Catalysed by alanine-glyoxylate transaminase / serine-glyoxylate transaminase / serine-pyruvate transaminase: Bcep18194_B3022; 2-aminoadipate transaminase: Bcep18194_A5690, Bcep18194_B2654.
* Alternative to step 5: Glyoxylate <=> Glycine. L-Alanine + Glyoxylate <=> Pyruvate + Glycine (R00369, EC 2.6.1.44, 2.6.1.-). Catalysed by alanine-glyoxylate transaminase / serine-glyoxylate transaminase / serine-pyruvate transaminase: Bcep18194_B3022; 2-aminoadipate transaminase: Bcep18194_A5690, Bcep18194_B2654.
6) Glycine <=> L-Serine. Reaction R00945 (Bcep18194_A3895, Bcep18194_B0571, Bcep18194_B2754), as in step 4 of reaction sequence 23.
7) L-Serine + Glyoxylate <=> Hydroxypyruvate + Glycine (R00588, EC 2.6.1.45). Catalysed by alanine-glyoxylate transaminase / serine-glyoxylate transaminase / serine-pyruvate transaminase: Bcep18194_B3022.
8) Hydroxypyruvate <=> D-Glycerate. D-Glycerate + NAD+ <=> Hydroxypyruvate + NADH + H+ (R01388, EC 1.1.1.29, 1.1.1.81). Catalysed by glycerate dehydrogenase: Bcep18194_A4851; glyoxylate/hydroxypyruvate/2-ketogluconate reductase: Bcep18194_A4216, Bcep18194_A5027; glyoxylate/hydroxypyruvate reductase: Bcep18194_A6308. Alternatively: D-Glycerate + NADP+ <=> Hydroxypyruvate + NADPH + H+ (R01392, EC 1.1.1.79, 1.1.1.81). Catalysed by glyoxylate/hydroxypyruvate/2-ketogluconate reductase: Bcep18194_A4216, Bcep18194_A5027; glyoxylate/hydroxypyruvate reductase: Bcep18194_A6308.
9) D-Glycerate <=> 3-Phospho-D-glycerate. Reaction R01514. No gene is listed for this step.
10) From the product of step 7: Glycine <=> Ammonia. Reaction R01221 (Bcep18194_A3323, Bcep18194_A4363, Bcep18194_A4651, Bcep18194_A5441, Bcep18194_A3325, Bcep18194_A3324), as in step 4 of reaction sequence 50.

Reaction sequence 85 (genes listed for only part of it)
1) Malonyl-[acyl-carrier protein] <=> Malonyl-[acp] methyl ester. S-Adenosyl-L-methionine + Malonyl-[acyl-carrier protein] <=> S-Adenosyl-L-homocysteine + Malonyl-[acp] methyl ester (R09543, EC 2.1.1.197). Catalysed by malonyl-CoA O-methyltransferase: Bcep18194_A6178.
2) Malonyl-[acp] methyl ester <=> 3-Ketoglutaryl-[acp] methyl ester. Malonyl-[acp] methyl ester + Malonyl-[acyl-carrier protein] <=> 3-Ketoglutaryl-[acp] methyl ester + CO2 + Acyl-carrier protein (R10115, EC 2.3.1.179, 2.3.1.41). Catalysed by 3-oxoacyl-[acyl-carrier-protein] synthase I: Bcep18194_A6096; 3-oxoacyl-[acyl-carrier-protein] synthase II: Bcep18194_A4237, Bcep18194_B1918, Bcep18194_C6697.
3) 3-Ketoglutaryl-[acp] methyl ester <=> 3-Hydroxyglutaryl-[acp] methyl ester. 3-Ketoglutaryl-[acp] methyl ester + NADPH + H+ <=> 3-Hydroxyglutaryl-[acp] methyl ester + NADP+ (R10116, EC 1.1.1.100). Catalysed by 3-oxoacyl-[acyl-carrier protein] reductase: Bcep18194_A4235, Bcep18194_A4562, Bcep18194_A5619, Bcep18194_A5711, Bcep18194_A5746, Bcep18194_A5811, Bcep18194_A6088, Bcep18194_B0903, Bcep18194_B1443, Bcep18194_B2504, Bcep18194_B3095, Bcep18194_C6694, Bcep18194_C7112, Bcep18194_C7331.
4) 3-Hydroxyglutaryl-[acp] methyl ester <=> Enoylglutaryl-[acp] methyl ester. 3-Hydroxyglutaryl-[acp] methyl ester <=> Enoylglutaryl-[acp] methyl ester + H2O (R10117, EC 4.2.1.59). Catalysed by 3-hydroxyacyl-[acyl-carrier-protein] dehydratase: Bcep18194_A5318, Bcep18194_C6693.
5) Enoylglutaryl-[acp] methyl ester <=> Glutaryl-[acp] methyl ester. Enoylglutaryl-[acp] methyl ester + NADPH + H+ <=> Glutaryl-[acp] methyl ester + NADP+ (R10118, EC 1.3.1.10). Catalysed by enoyl-[acyl-carrier protein] reductase I: Bcep18194_B2636.
6) Glutaryl-[acp] methyl ester <=> 3-Ketopimeloyl-[acp] methyl ester. Glutaryl-[acp] methyl ester + Malonyl-[acyl-carrier protein] <=> 3-Ketopimeloyl-[acp] methyl ester + CO2 + Acyl-carrier protein (R10119, EC 2.3.1.179, 2.3.1.41). Catalysed by 3-oxoacyl-[acyl-carrier-protein] synthase I: Bcep18194_A6096; 3-oxoacyl-[acyl-carrier-protein] synthase II: Bcep18194_A4237, Bcep18194_B1918, Bcep18194_C6697.
7) 3-Ketopimeloyl-[acp] methyl ester <=> 3-Hydroxypimeloyl-[acp] methyl ester. 3-Ketopimeloyl-[acp] methyl ester + NADPH + H+ <=> 3-Hydroxypimeloyl-[acp] methyl ester + NADP+ (R10120, EC 1.1.1.100). Catalysed by 3-oxoacyl-[acyl-carrier protein] reductase: Bcep18194_A4235, Bcep18194_A4562, Bcep18194_A5619, Bcep18194_A5711, Bcep18194_A5746, Bcep18194_A5811, Bcep18194_A6088, Bcep18194_B0903, Bcep18194_B1443, Bcep18194_B2504, Bcep18194_B3095, Bcep18194_C6694, Bcep18194_C7112, Bcep18194_C7331.
8) 3-Hydroxypimeloyl-[acp] methyl ester <=> Enoylpimeloyl-[acp] methyl ester. 3-Hydroxypimeloyl-[acp] methyl ester <=> Enoylpimeloyl-[acp] methyl ester + H2O (R10121, EC 4.2.1.59). Catalysed by 3-hydroxyacyl-[acyl-carrier-protein] dehydratase: Bcep18194_A5318, Bcep18194_C6693.
9) Enoylpimeloyl-[acp] methyl ester <=> Pimeloyl-[acyl-carrier protein] methyl ester. Enoylpimeloyl-[acp] methyl ester + NADPH + H+ <=> Pimeloyl-[acyl-carrier protein] methyl ester + NADP+ (R10122, EC 1.3.1.10). Catalysed by enoyl-[acyl-carrier protein] reductase I: Bcep18194_B2636.
10) Pimeloyl-[acyl-carrier protein] methyl ester <=> Pimeloyl-[acyl-carrier protein]. Reaction R09725. No gene is listed for this step.

Reaction sequence 86 (genes listed for only part of it)
1) D-Glyceraldehyde 3-phosphate + Pyruvate <=> 1-Deoxy-D-xylulose 5-phosphate. Pyruvate + D-Glyceraldehyde 3-phosphate <=> 1-Deoxy-D-xylulose 5-phosphate + CO2 (R05636, EC 2.2.1.7). Catalysed by 1-deoxy-D-xylulose-5-phosphate synthase: Bcep18194_B2211.
2) 1-Deoxy-D-xylulose 5-phosphate <=> 2-C-Methyl-D-erythritol 4-phosphate. 2-C-Methyl-D-erythritol 4-phosphate + NADP+ <=> 1-Deoxy-D-xylulose 5-phosphate + NADPH + H+ (R05688, EC 1.1.1.267). Catalysed by 1-deoxy-D-xylulose-5-phosphate reductoisomerase: Bcep18194_A5323.
3) 2-C-Methyl-D-erythritol 4-phosphate <=> 4-(Cytidine 5'-diphospho)-2-C-methyl-D-erythritol. 2-C-Methyl-D-erythritol 4-phosphate + CTP <=> 4-(Cytidine 5'-diphospho)-2-C-methyl-D-erythritol + Diphosphate (R05633, EC 2.7.7.60). Catalysed by 2-C-methyl-D-erythritol 4-phosphate cytidylyltransferase: Bcep18194_A5254.
4) 4-(Cytidine 5'-diphospho)-2-C-methyl-D-erythritol <=> 2-Phospho-4-(cytidine 5'-diphospho)-2-C-methyl-D-erythritol. 4-(Cytidine 5'-diphospho)-2-C-methyl-D-erythritol + ATP <=> 2-Phospho-4-(cytidine 5'-diphospho)-2-C-methyl-D-erythritol + ADP (R05634, EC 2.7.1.148). Catalysed by 4-diphosphocytidyl-2-C-methyl-D-erythritol kinase: Bcep18194_A6131.
5) 2-Phospho-4-(cytidine 5'-diphospho)-2-C-methyl-D-erythritol <=> 2-C-Methyl-D-erythritol 2,4-cyclodiphosphate. 2-Phospho-4-(cytidine 5'-diphospho)-2-C-methyl-D-erythritol <=> 2-C-Methyl-D-erythritol 2,4-cyclodiphosphate + CMP (R05637, EC 4.6.1.12). Catalysed by 2-C-methyl-D-erythritol 2,4-cyclodiphosphate synthase: Bcep18194_A5253.
6) 2-C-Methyl-D-erythritol 2,4-cyclodiphosphate <=> 1-Hydroxy-2-methyl-2-butenyl 4-diphosphate. 2-C-Methyl-D-erythritol 2,4-cyclodiphosphate + 2 Reduced ferredoxin <=> 1-Hydroxy-2-methyl-2-butenyl 4-diphosphate + H2O + 2 Oxidized ferredoxin (R08689, EC 1.17.7.1). Catalysed by (E)-4-hydroxy-3-methylbut-2-enyl-diphosphate synthase: Bcep18194_A5113. Alternatively: 1-Hydroxy-2-methyl-2-butenyl 4-diphosphate + H2O + Oxidized flavodoxin <=> 2-C-Methyl-D-erythritol 2,4-cyclodiphosphate + Reduced flavodoxin (R10859, EC 1.17.7.3). Catalysed by (E)-4-hydroxy-3-methylbut-2-enyl-diphosphate synthase: Bcep18194_A5113.
7) 1-Hydroxy-2-methyl-2-butenyl 4-diphosphate <=> Isopentenyl diphosphate. 1-Hydroxy-2-methyl-2-butenyl 4-diphosphate + 2 Reduced ferredoxin + 2 H+ <=> Isopentenyl diphosphate + 2 Oxidized ferredoxin + H2O (R05884, EC 1.17.7.4). Catalysed by 4-hydroxy-3-methylbut-2-en-1-yl diphosphate reductase: Bcep18194_A5831, Bcep18194_B0106.
8) Isopentenyl diphosphate <=> Dimethylallyl diphosphate. Reaction R01123. No gene is listed for this step.

Reaction sequence 87 (genes listed for only part of it)
1) L-Tryptophan <=> L-Formylkynurenine. L-Tryptophan + Oxygen <=> L-Formylkynurenine (R00678, EC 1.13.11.11). Catalysed by tryptophan 2,3-dioxygenase: Bcep18194_A5910.
2) L-Formylkynurenine <=> L-Kynurenine. L-Formylkynurenine + H2O <=> Formate + L-Kynurenine (R01959, EC 3.5.1.9). Catalysed by arylformamidase: Bcep18194_A4855, Bcep18194_B3154; arylformamidase: Bcep18194_A5908.
3) L-Kynurenine <=> 3-Hydroxy-L-kynurenine. Reaction R01960. No gene is listed for this step.
4) 3-Hydroxy-L-kynurenine <=> 3-Hydroxyanthranilate. 3-Hydroxy-L-kynurenine + H2O <=> 3-Hydroxyanthranilate + L-Alanine (R02668, EC 3.7.1.3). Catalysed by kynureninase: Bcep18194_A5909, Bcep18194_C7639.
5) 3-Hydroxyanthranilate <=> 2-Amino-3-carboxymuconate semialdehyde. 3-Hydroxyanthranilate + Oxygen <=> 2-Amino-3-carboxymuconate semialdehyde (R02665, EC 1.13.11.6). Catalysed by 3-hydroxyanthranilate 3,4-dioxygenase: Bcep18194_C7641.
6) 2-Amino-3-carboxymuconate semialdehyde <=> Quinolinate. Quinolinate + H2O <=> 2-Amino-3-carboxymuconate semialdehyde (R04293). Non-enzymatic.
7) Quinolinate <=> Nicotinate D-ribonucleotide. Reaction R03348 (Bcep18194_A5837), as in step 3 of reaction sequence 19.
8) Nicotinate D-ribonucleotide <=> Deamino-NAD+. Reaction R03005 (Bcep18194_A5624, Bcep18194_B0825), as in step 4 of reaction sequence 19.
9) Deamino-NAD+ <=> NAD+. Reaction R00189 (Bcep18194_B0372), as in step 5 of reaction sequence 19. Alternatively: Reaction R00257 (Bcep18194_A5739), as in step 5 of reaction sequence 19.

Reaction sequence 88 (genes listed for only part of it)
1) Phenylacetic acid <=> Phenylacetyl-CoA. ATP + Phenylacetic acid + CoA <=> AMP + Diphosphate + Phenylacetyl-CoA (R02539, EC 6.2.1.30). Catalysed by phenylacetate-CoA ligase: Bcep18194_A3626, Bcep18194_B1318.
2) Phenylacetyl-CoA <=> 2-(1,2-Epoxy-1,2-dihydrophenyl)acetyl-CoA. Phenylacetyl-CoA + Oxygen + NADPH + H+ <=> 2-(1,2-Epoxy-1,2-dihydrophenyl)acetyl-CoA + H2O + NADP+ (R09838, EC 1.14.13.149). Catalysed by ring-1,2-phenylacetyl-CoA epoxidase subunit PaaA: Bcep18194_A3429; ring-1,2-phenylacetyl-CoA epoxidase subunit PaaB: Bcep18194_A3428; ring-1,2-phenylacetyl-CoA epoxidase subunit PaaC: Bcep18194_A3427; ring-1,2-phenylacetyl-CoA epoxidase subunit PaaD: Bcep18194_A3426; ring-1,2-phenylacetyl-CoA epoxidase subunit PaaE: Bcep18194_A3425.
3) 2-(1,2-Epoxy-1,2-dihydrophenyl)acetyl-CoA <=> 2-Oxepin-2(3H)-ylideneacetyl-CoA (R09837, EC 5.3.3.18). Catalysed by 2-(1,2-epoxy-1,2-dihydrophenyl)acetyl-CoA isomerase: Bcep18194_A3628, Bcep18194_C6738.
4) 2-Oxepin-2(3H)-ylideneacetyl-CoA <=> 3-Oxo-5,6-dehydrosuberyl-CoA semialdehyde. Reaction R09836. No gene is listed for this step.
5) 3-Oxo-5,6-dehydrosuberyl-CoA semialdehyde <=> 3-Oxo-5,6-dehydrosuberyl-CoA. Reaction R09820. No gene is listed for this step.
6) 3-Oxo-5,6-dehydrosuberyl-CoA <=> 5-Carboxy-2-pentenoyl-CoA. 3-Oxo-5,6-dehydrosuberyl-CoA + CoA <=> 5-Carboxy-2-pentenoyl-CoA + Acetyl-CoA (R09839, EC 2.3.1.223). Catalysed by 2-(1,2-epoxy-1,2-dihydrophenyl)acetyl-CoA isomerase: Bcep18194_A3628, Bcep18194_C6738.
7) 5-Carboxy-2-pentenoyl-CoA <=> (3S)-3-Hydroxyadipyl-CoA. 5-Carboxy-2-pentenoyl-CoA + H2O <=> (3S)-3-Hydroxyadipyl-CoA (R06942, EC 4.2.1.17). Catalysed by enoyl-CoA hydratase: Bcep18194_A3631; 3-hydroxyacyl-CoA dehydrogenase / enoyl-CoA hydratase / 3-hydroxybutyryl-CoA epimerase: Bcep18194_C7186.
8) (3S)-3-Hydroxyadipyl-CoA <=> 3-Oxoadipyl-CoA. (3S)-3-Hydroxyadipyl-CoA + NAD+ <=> 3-Oxoadipyl-CoA + NADH + H+ (R06941, EC 1.1.1.157, 1.1.1.35). Catalysed by 3-hydroxybutyryl-CoA dehydrogenase: Bcep18194_B1317, Bcep18194_B2488, Bcep18194_C6875; 3-hydroxyacyl-CoA dehydrogenase / enoyl-CoA hydratase / 3-hydroxybutyryl-CoA epimerase: Bcep18194_C7186.
9) 3-Oxoadipyl-CoA <=> Succinyl-CoA. Succinyl-CoA + Acetyl-CoA <=> CoA + 3-Oxoadipyl-CoA (R00829, EC 2.3.1.16). Catalysed by acetyl-CoA acyltransferase: Bcep18194_A6046, Bcep18194_C7118.

Reaction sequence 89
1) L-Glutamine <=> Carbamoyl phosphate. 2 ATP + L-Glutamine + HCO3- + H2O <=> 2 ADP + Orthophosphate + L-Glutamate + Carbamoyl phosphate (R00575, EC 6.3.5.5). Catalysed by carbamoyl-phosphate synthase large subunit: Bcep18194_A4434; carbamoyl-phosphate synthase small subunit: Bcep18194_A4432.
2) Carbamoyl phosphate <=> N-Carbamoyl-L-aspartate. Carbamoyl phosphate + L-Aspartate <=> Orthophosphate + N-Carbamoyl-L-aspartate (R01397, EC 2.1.3.2). Catalysed by aspartate carbamoyltransferase catalytic subunit: Bcep18194_A3965, Bcep18194_B0897.
3) N-Carbamoyl-L-aspartate <=> (S)-Dihydroorotate. (S)-Dihydroorotate + H2O <=> N-Carbamoyl-L-aspartate (R01993, EC 3.5.2.3). Catalysed by dihydroorotase: Bcep18194_A3762, Bcep18194_A3966, Bcep18194_B0320.
4) (S)-Dihydroorotate <=> Orotate. (S)-Dihydroorotate + Quinone <=> Orotate + Hydroquinone (R01868, EC 1.3.5.2). Catalysed by dihydroorotate dehydrogenase: Bcep18194_A4696.
5) Orotate + 5-Phospho-alpha-D-ribose 1-diphosphate <=> Orotidine 5'-phosphate. Orotidine 5'-phosphate + Diphosphate <=> Orotate + 5-Phospho-alpha-D-ribose 1-diphosphate (R01870, EC 2.4.2.10). Catalysed by orotate phosphoribosyltransferase: Bcep18194_A3416.
6) Orotidine 5'-phosphate <=> UMP. Orotidine 5'-phosphate <=> UMP + CO2 (R00965, EC 4.1.1.23). Catalysed by orotidine-5'-phosphate decarboxylase: Bcep18194_A3708.

Reaction sequence 90 (genes listed for only part of it)
1) L-Tryptophan <=> L-Formylkynurenine. Reaction R00678 (Bcep18194_A5910), as in step 1 of reaction sequence 87.
2) L-Formylkynurenine <=> L-Kynurenine. Reaction R01959 (Bcep18194_A4855, Bcep18194_B3154, Bcep18194_A5908), as in step 2 of reaction sequence 87.
3) L-Kynurenine <=> 3-Hydroxy-L-kynurenine. Reaction R01960. No gene is listed for this step.
4) 3-Hydroxy-L-kynurenine <=> 3-Hydroxyanthranilate. Reaction R02668 (Bcep18194_A5909, Bcep18194_C7639), as in step 4 of reaction sequence 87.
5) 3-Hydroxyanthranilate <=> 2-Amino-3-carboxymuconate semialdehyde. Reaction R02665 (Bcep18194_C7641), as in step 5 of reaction sequence 87.
6) 2-Amino-3-carboxymuconate semialdehyde <=> 2-Aminomuconate semialdehyde. 2-Amino-3-carboxymuconate semialdehyde <=> 2-Aminomuconate semialdehyde + CO2 (R04323, EC 4.1.1.45). Catalysed by aminocarboxymuconate-semialdehyde decarboxylase: Bcep18194_C7640.
7) 2-Aminomuconate semialdehyde <=> 2-Aminomuconate. 2-Aminomuconate semialdehyde + NAD+ + H2O <=> 2-Aminomuconate + H+ + NADH (R03889, EC 1.2.1.32). Catalysed by aminomuconate-semialdehyde/2-hydroxymuconate-6-semialdehyde dehydrogenase: Bcep18194_B2962, Bcep18194_C7647.

Reaction sequence 91 (genes listed for only part of it)
1) Chorismate <=> 2-Amino-2-deoxyisochorismate. 2-Amino-2-deoxyisochorismate + L-Glutamate <=> Chorismate + L-Glutamine (R08956, EC 2.6.1.86). Catalysed by 2-amino-4-deoxychorismate synthase: Bcep18194_B1570.
2) 2-Amino-2-deoxyisochorismate <=> (5S,6S)-6-Amino-5-hydroxycyclohexa-1,3-diene-1-carboxylate. 2-Amino-2-deoxyisochorismate + H2O <=> (5S,6S)-6-Amino-5-hydroxycyclohexa-1,3-diene-1-carboxylate + Pyruvate (R11463, EC 3.3.2.15). Catalysed by trans-2,3-dihydro-3-hydroxyanthranilic acid synthase: Bcep18194_B1569.
3) (5S,6S)-6-Amino-5-hydroxycyclohexa-1,3-diene-1-carboxylate <=> (1R,6S)-6-Amino-5-oxocyclohex-2-ene-1-carboxylate (R09707, EC 5.3.3.17). Catalysed by trans-2,3-dihydro-3-hydroxyanthranilate isomerase: Bcep18194_B1571.
4) (1R,6S)-6-Amino-5-oxocyclohex-2-ene-1-carboxylate <=> (1R,5aS,6R)-4a-Hydroxy-1,4,4a,5,5a,6,9,10a-octahydrophenazine-1,6-dicarboxylate. 2 (1R,6S)-6-Amino-5-oxocyclohex-2-ene-1-carboxylate <=> (1R,5aS,6R)-4a-Hydroxy-1,4,4a,5,5a,6,9,10a-octahydrophenazine-1,6-dicarboxylate + H2O (R11568). Catalysed by phenazine biosynthesis protein: Bcep18194_B1568.
5) (1R,5aS,6R)-4a-Hydroxy-1,4,4a,5,5a,6,9,10a-octahydrophenazine-1,6-dicarboxylate <=> (1R,6R)-1,4,5,5a,6,9-Hexahydrophenazine-1,6-dicarboxylate. (1R,5aS,6R)-4a-Hydroxy-1,4,4a,5,5a,6,9,10a-octahydrophenazine-1,6-dicarboxylate <=> (1R,6R)-1,4,5,5a,6,9-Hexahydrophenazine-1,6-dicarboxylate + H2O (R11569). Catalysed by phenazine biosynthesis protein: Bcep18194_B1568.
6) (1R,6R)-1,4,5,5a,6,9-Hexahydrophenazine-1,6-dicarboxylate <=> (1R,10aS)-1,4,10,10a-Tetrahydrophenazine-1-carboxylate. (1R,6R)-1,4,5,5a,6,9-Hexahydrophenazine-1,6-dicarboxylate + Oxygen <=> (1R,10aS)-1,4,10,10a-Tetrahydrophenazine-1-carboxylate + Hydrogen peroxide + CO2 (R11570). Non-enzymatic.
7) (1R,10aS)-1,4,10,10a-Tetrahydrophenazine-1-carboxylate <=> (10aS)-10,10a-Dihydrophenazine-1-carboxylate. (1R,10aS)-1,4,10,10a-Tetrahydrophenazine-1-carboxylate + Oxygen <=> (10aS)-10,10a-Dihydrophenazine-1-carboxylate + Hydrogen peroxide (R11491, EC 1.10.3.16). Catalysed by dihydrophenazinedicarboxylate synthase: Bcep18194_B1572.
8) (10aS)-10,10a-Dihydrophenazine-1-carboxylate <=> 5,10-Dihydrophenazine-1-carboxylate (R11576). Non-enzymatic.
9) 5,10-Dihydrophenazine-1-carboxylate <=> Phenazine-1-carboxylate. 5,10-Dihydrophenazine-1-carboxylate + Oxygen <=> Phenazine-1-carboxylate + Hydrogen peroxide (R11577). Non-enzymatic.
10) Phenazine-1-carboxylate <=> 5-Methylphenazine-1-carboxylate. Reaction R11533. No gene is listed for this step.
11) 5-Methylphenazine-1-carboxylate <=> Pyocyanine. Reaction R11346. No gene is listed for this step.

Reaction sequence 92 (genes listed for only part of it)
1) L-Lysine <=> D-Lysine (R00460, EC 5.1.1.10). Catalysed by amino-acid racemase: Bcep18194_A5449.
2) D-Lysine <=> 6-Amino-2-oxohexanoate (R13034). Catalysed by D-lysine oxidase: Bcep18194_A3940, Bcep18194_B0064, Bcep18194_B0629.
3) 6-Amino-2-oxohexanoate <=> Delta1-Piperideine-2-carboxylate. 6-Amino-2-oxohexanoate <=> Delta1-Piperideine-2-carboxylate + H2O (R04175). Non-enzymatic.
4) Delta1-Piperideine-2-carboxylate <=> L-Pipecolate. L-Pipecolate + NADP+ <=> Delta1-Piperideine-2-carboxylate + NADPH + H+ (R02203, EC 1.5.1.1, 1.5.1.21). Catalysed by delta1-piperideine-2-carboxylate reductase: Bcep18194_B1898; 1-piperideine-2-carboxylate/1-pyrroline-2-carboxylate reductase [NAD(P)H]: Bcep18194_B1663.
5) L-Pipecolate <=> (S)-2,3,4,5-Tetrahydropyridine-2-carboxylate. Reaction R08414. No gene is listed for this step.
6) (S)-2,3,4,5-Tetrahydropyridine-2-carboxylate <=> L-2-Aminoadipate 6-semialdehyde. Reaction R02317. No gene is listed for this step.
7) L-2-Aminoadipate 6-semialdehyde <=> L-2-Aminoadipate (R13037). Catalysed by L-aminoadipate-semialdehyde dehydrogenase: Bcep18194_B0380.
8) L-2-Aminoadipate <=> 2-Oxoadipate. L-2-Aminoadipate + 2-Oxoglutarate <=> 2-Oxoadipate + L-Glutamate (R01939, EC 2.6.1.39). Catalysed by 2-aminoadipate transaminase: Bcep18194_A5690, Bcep18194_B2654.
9) 2-Oxoadipate <=> (R)-2-Hydroxyglutarate. Reaction R13011. No gene is listed for this step.
10) (R)-2-Hydroxyglutarate <=> 2-Oxoglutarate (R13036, EC 1.1.-.-). Catalysed by (R)-2-hydroxyglutarate dehydrogenase: Bcep18194_C7704.
11) 2-Oxoglutarate <=> Succinate. Reaction R12216. No gene is listed for this step.

Reaction sequence 93 (genes listed for only part of it)
1) Sulfur-carrier protein <=> Adenylyl-[sulfur-carrier protein]. Reaction R07459. No gene is listed for this step.
2) Adenylyl-[sulfur-carrier protein] <=> Thiocarboxy-[sulfur-carrier protein]. Reaction R07461. No gene is listed for this step.
3) New starting compound: Glycine <=> Iminoglycine. Glycine + Oxygen <=> Iminoglycine + Hydrogen peroxide (R07463, EC 1.4.3.19). Catalysed by glycine oxidase: Bcep18194_A3336, Bcep18194_A3508.
4) 1-Deoxy-D-xylulose 5-phosphate + Iminoglycine + Thiocarboxy-[sulfur-carrier protein] <=> 2-[(2R,5Z)-2-Carboxy-4-methylthiazol-5(2H)-ylidene]ethyl phosphate. 1-Deoxy-D-xylulose 5-phosphate + Iminoglycine + Thiocarboxy-[sulfur-carrier protein] <=> 2-[(2R,5Z)-2-Carboxy-4-methylthiazol-5(2H)-ylidene]ethyl phosphate + Sulfur-carrier protein + 2 H2O (R10247, EC 2.8.1.10). Catalysed by thiazole synthase: Bcep18194_A3510.
5) 2-[(2R,5Z)-2-Carboxy-4-methylthiazol-5(2H)-ylidene]ethyl phosphate <=> 2-(2-Carboxy-4-methylthiazol-5-yl)ethyl phosphate. Reaction R09977. No gene is listed for this step.
6) New starting compound: Aminoimidazole ribotide <=> 4-Amino-2-methyl-5-(phosphooxymethyl)pyrimidine. Aminoimidazole ribotide + S-Adenosyl-L-methionine <=> 4-Amino-2-methyl-5-(phosphooxymethyl)pyrimidine + 5'-Deoxyadenosine + L-Methionine + Formate + CO (R03472, EC 4.1.99.17). Catalysed by phosphomethylpyrimidine synthase: Bcep18194_A4331.
7) 4-Amino-2-methyl-5-(phosphooxymethyl)pyrimidine <=> 4-Amino-5-hydroxymethyl-2-methylpyrimidine diphosphate. ATP + 4-Amino-2-methyl-5-(phosphooxymethyl)pyrimidine <=> ADP + 4-Amino-5-hydroxymethyl-2-methylpyrimidine diphosphate (R04509, EC 2.7.4.7). Catalysed by hydroxymethylpyrimidine/phosphomethylpyrimidine kinase: Bcep18194_A3959, Bcep18194_A5350.
8) 4-Amino-5-hydroxymethyl-2-methylpyrimidine diphosphate + 2-(2-Carboxy-4-methylthiazol-5-yl)ethyl phosphate <=> Thiamin monophosphate. 4-Amino-5-hydroxymethyl-2-methylpyrimidine diphosphate + 2-(2-Carboxy-4-methylthiazol-5-yl)ethyl phosphate <=> Thiamin monophosphate + Diphosphate + CO2 (R10712, EC 2.5.1.3). Catalysed by thiamine-phosphate pyrophosphorylase: Bcep18194_A3511, Bcep18194_B2246.
9) Thiamin monophosphate <=> Thiamin diphosphate. ATP + Thiamin monophosphate <=> ADP + Thiamin diphosphate (R00617, EC 2.7.4.16). Catalysed by thiamine-monophosphate kinase: Bcep18194_A3712.

Reaction sequence 94 (genes listed for only part of it)
1) D-Erythrose 4-phosphate <=> 4-Phospho-D-erythronate. Reaction R01825. No gene is listed for this step.
2) 4-Phospho-D-erythronate <=> 2-Oxo-3-hydroxy-4-phosphobutanoate. Reaction R04210. No gene is listed for this step.
3) 2-Oxo-3-hydroxy-4-phosphobutanoate <=> O-Phospho-4-hydroxy-L-threonine. O-Phospho-4-hydroxy-L-threonine + 2-Oxoglutarate <=> 2-Oxo-3-hydroxy-4-phosphobutanoate + L-Glutamate (R05085, EC 2.6.1.52). Catalysed by phosphoserine aminotransferase: Bcep18194_A4155.
4) O-Phospho-4-hydroxy-L-threonine <=> 2-Amino-3-oxo-4-phosphonooxybutyrate. O-Phospho-4-hydroxy-L-threonine + NAD+ <=> 2-Amino-3-oxo-4-phosphonooxybutyrate + NADH + H+ (R05681, EC 1.1.1.262). Catalysed by 4-hydroxythreonine-4-phosphate dehydrogenase: Bcep18194_A6036, Bcep18194_B3055.
5) 2-Amino-3-oxo-4-phosphonooxybutyrate <=> 3-Amino-2-oxopropyl phosphate. 2-Amino-3-oxo-4-phosphonooxybutyrate <=> 3-Amino-2-oxopropyl phosphate + CO2 (R07406, EC 1.1.1.262). Catalysed by 4-hydroxythreonine-4-phosphate dehydrogenase: Bcep18194_A6036, Bcep18194_B3055.
6) 3-Amino-2-oxopropyl phosphate <=> Pyridoxine phosphate. 3-Amino-2-oxopropyl phosphate + 1-Deoxy-D-xylulose 5-phosphate <=> Pyridoxine phosphate + Orthophosphate + 2 H2O (R05838, EC 2.6.99.2). Catalysed by pyridoxine 5-phosphate synthase: Bcep18194_A4249.
7) Pyridoxine phosphate <=> Pyridoxal phosphate. Pyridoxine phosphate + Oxygen <=> Hydrogen peroxide + Pyridoxal phosphate (R00278, EC 1.4.3.5). Catalysed by pyridoxamine 5'-phosphate oxidase: Bcep18194_A5900, Bcep18194_B2652.

Reaction sequence 95 (genes listed for only part of it)
1) trans-Cinnamate <=> cis-3-(3-Carboxyethenyl)-3,5-cyclohexadiene-1,2-diol. trans-Cinnamate + Oxygen + NADH + H+ <=> cis-3-(3-Carboxyethenyl)-3,5-cyclohexadiene-1,2-diol + NAD+ (R06783, EC 1.14.12.19). Catalysed by 3-phenylpropionate/trans-cinnamate dioxygenase ferredoxin reductase component: Bcep18194_A6008, Bcep18194_B1115; 3-phenylpropionate/trans-cinnamate dioxygenase ferredoxin component: Bcep18194_A6009, Bcep18194_B1103.
2) cis-3-(3-Carboxyethenyl)-3,5-cyclohexadiene-1,2-diol <=> trans-2,3-Dihydroxycinnamate. Reaction R06785. No gene is listed for this step.
3) From the substrate of step 1: trans-Cinnamate <=> trans-3-Hydroxycinnamate. Reaction R06781. No gene is listed for this step.
4) trans-3-Hydroxycinnamate <=> trans-2,3-Dihydroxycinnamate. trans-3-Hydroxycinnamate + Oxygen + NADH + H+ <=> trans-2,3-Dihydroxycinnamate + H2O + NAD+ (R06787, EC 1.14.13.127). Catalysed by 3-(3-hydroxy-phenyl)propionate hydroxylase: Bcep18194_A3910, Bcep18194_A4123, Bcep18194_A4483.
5) trans-2,3-Dihydroxycinnamate <=> 2-Hydroxy-6-ketononatrienedioate. Reaction R06788. No gene is listed for this step.
6) 2-Hydroxy-6-ketononatrienedioate <=> 2-Hydroxy-2,4-pentadienoate. Reaction R06789. No gene is listed for this step.
7) 2-Hydroxy-2,4-pentadienoate <=> 4-Hydroxy-2-oxopentanoate. Reaction R02601 (Bcep18194_B1186, Bcep18194_B3024, Bcep18194_C7646, Bcep18194_B1459, Bcep18194_B2961), as in step 5 of reaction sequence 3.
8) 4-Hydroxy-2-oxopentanoate <=> Acetaldehyde. Reaction R00750 (Bcep18194_B1188, Bcep18194_C7644, Bcep18194_B1457, Bcep18194_B2959), as in step 6 of reaction sequence 3.
9) Acetaldehyde <=> Acetyl-CoA. Reaction R00228 (Bcep18194_B1187, Bcep18194_C7645, Bcep18194_B1458, Bcep18194_B2960), as in step 7 of reaction sequence 3.

Reaction sequence 96 (genes listed for only part of it)
1) D-Glucose 1-phosphate <=> ADP-glucose. Reaction R00948. No gene is listed for this step.
2) ADP-glucose <=> Amylose. Reaction R02421. No gene is listed for this step.
3) Amylose <=> Starch (R02110, EC 2.4.1.18). Catalysed by 1,4-alpha-glucan branching enzyme: Bcep18194_C7032.
4) Starch <=> Maltodextrin. Starch + n H2O <=> (n+1) Maltodextrin (R11261, EC 3.2.1.68). Catalysed by isoamylase: Bcep18194_C7031.
5) Maltodextrin <=> 1-alpha-D-[(1->4)-alpha-D-Glucosyl](n-1)-alpha-D-glucopyranoside (R01824, EC 5.4.99.15). Catalysed by (1->4)-alpha-D-glucan 1-alpha-D-glucosylmutase: Bcep18194_C7028.
6) 1-alpha-D-[(1->4)-alpha-D-Glucosyl](n-1)-alpha-D-glucopyranoside <=> alpha,alpha-Trehalose. 1-alpha-D-[(1->4)-alpha-D-Glucosyl](n-1)-alpha-D-glucopyranoside + H2O <=> alpha,alpha-Trehalose + Maltodextrin (R11256, EC 3.2.1.141). Catalysed by maltooligosyltrehalose trehalohydrolase: Bcep18194_C7030.

Reaction sequence 97 (genes listed for only part of it)
1) Acetyl-CoA <=> Acetoacetyl-CoA. Reaction R00238 (Bcep18194_A5080, Bcep18194_A5091, Bcep18194_A5205, Bcep18194_A6102, Bcep18194_B1439, Bcep18194_B1445, Bcep18194_B3098, Bcep18194_C6652, Bcep18194_C6874, Bcep18194_C7151, Bcep18194_C7185, Bcep18194_C7332, Bcep18194_C7559, Bcep18194_A6046, Bcep18194_C7118), as in step 28 of reaction sequence 2.
2) Acetoacetyl-CoA + Acetyl-CoA <=> (S)-3-Hydroxy-3-methylglutaryl-CoA. Reaction R01978. No gene is listed for this step.
3) (S)-3-Hydroxy-3-methylglutaryl-CoA <=> Acetoacetate + Acetyl-CoA. Reaction R01360 (Bcep18194_A4853, Bcep18194_A6309, Bcep18194_C6961), as in step 8 of reaction sequence 15.
4) Acetoacetate <=> (R)-3-Hydroxybutanoate. (R)-3-Hydroxybutanoate + NAD+ <=> Acetoacetate + NADH + H+ (R01361, EC 1.1.1.30). Catalysed by 3-hydroxybutyrate dehydrogenase: Bcep18194_A5540, Bcep18194_B3167.
5) From the product of step 3: Acetoacetate <=> Acetone. Acetoacetate <=> Acetone + CO2 (R01366, EC 4.1.1.4). Catalysed by acetoacetate decarboxylase: Bcep18194_B1397, Bcep18194_B3166.

Reaction sequence 98 (genes listed for only part of it)
1) L-Glutamate <=> 4-Aminobutanoate. Reaction R00261. No gene is listed for this step.
2) 4-Aminobutanoate <=> Succinate semialdehyde. 4-Aminobutanoate + 2-Oxoglutarate <=> Succinate semialdehyde + L-Glutamate (R01648, EC 2.6.1.19). Catalysed by 4-aminobutyrate aminotransferase: Bcep18194_B0280.

The pathway described above: Metabolic pathways - Burkholderia lata
KEGG pathway bur01100
